# Cysteine and methionine metabolism - Methanococcus maripaludis DSM 2067
KEGG pathway mmad00270
Organism: Methanococcus maripaludis DSM 2067 (Prokaryotes > Archaea > Methanobacteriota > Methanococcus)
The steps and any description are KEGG's general ones. This genome's genes are matched to them by orthology.
Class: Metabolism > Amino acid metabolism

Cysteine and methionine are sulfur-containing amino acids. Cysteine is synthesized from serine through different pathways in different organism groups. In bacteria and plants, cysteine is converted from serine (via acetylserine) by transfer of hydrogen sulfide. In animals, methionine-derived homocysteine is used as sulfur source and its condensation product with serine (cystathionine) is converted to cysteine. Cysteine is metabolized to pyruvate in multiple routes. Methionine is an essential amino acid, which animals cannot synthesize. In bacteria and plants, methionine is synthesized from aspartate. S-Adenosylmethionine (SAM), synthesized from methionine and ATP, is a methyl group donor in many important transfer reactions including DNA methylation for regulation of gene expression. SAM may also be used to regenerate methionine in the methionine salvage pathway.

## Methionine biosynthesis, aspartate => homoserine => methionine (module M00017, partly present)
1) L-Aspartate => 4-Phospho-L-aspartate. ATP + L-Aspartate <=> ADP + 4-Phospho-L-aspartate (R00480, EC 2.7.2.4). Catalysed by aspartate kinase: thrA (MMJJ_18370).
2) 4-Phospho-L-aspartate => L-Aspartate 4-semialdehyde. L-Aspartate 4-semialdehyde + Orthophosphate + NADP+ <=> 4-Phospho-L-aspartate + NADPH + H+ (R02291, EC 1.2.1.11). Catalysed by aspartate-semialdehyde dehydrogenase: asd2 (MMJJ_14480).
3) L-Aspartate 4-semialdehyde <=> L-Homoserine. L-Homoserine + NAD+ <=> L-Aspartate 4-semialdehyde + NADH + H+ (R01773, EC 1.1.1.3). Catalysed by homoserine dehydrogenase: hom (MMJJ_11270). Alternatively: L-Homoserine + NADP+ <=> L-Aspartate 4-semialdehyde + NADPH + H+ (R01775, EC 1.1.1.3). Catalysed by homoserine dehydrogenase: hom.
4) L-Homoserine <=> O-Succinyl-L-homoserine. Reaction R01777. No gene is listed for this step.
5) O-Succinyl-L-homoserine => L-Cystathionine. Reaction R03260. No gene is listed for this step.
6) From the product of step 3: L-Homoserine => O-Phospho-L-homoserine. ATP + L-Homoserine <=> ADP + O-Phospho-L-homoserine (R01771, EC 2.7.1.39). Catalysed by homoserine kinase: thrB (MMJJ_07630).
7) O-Phospho-L-homoserine => L-Cystathionine. Reaction R13363. No gene is listed for this step.
8) L-Cystathionine => L-Homocysteine. Reaction R01286. No gene is listed for this step.
9) L-Homocysteine => L-Methionine. 5-Methyltetrahydropteroyltri-L-glutamate + L-Homocysteine <=> Tetrahydropteroyltri-L-glutamate + L-Methionine (R04405, EC 2.1.1.14). Catalysed by 5-methyltetrahydropteroyltriglutamate--homocysteine methyltransferase: metE (MMJJ_06360).

## Methionine degradation (module M00035, partly present)
1) L-Methionine => S-Adenosyl-L-methionine. Orthophosphate + Diphosphate + S-Adenosyl-L-methionine <=> ATP + L-Methionine + H2O (R00177, EC 2.5.1.6). Catalysed by S-adenosylmethionine synthetase: MMJJ_11970.
2) S-Adenosyl-L-methionine => S-Adenosyl-L-homocysteine. S-Adenosyl-L-methionine + DNA cytosine <=> S-Adenosyl-L-homocysteine + 5-Methylcytosine in DNA (R04858, EC 2.1.1.37). Catalysed by DNA (cytosine-5)-methyltransferase 1: haeIIIM (MMJJ_10890).
3) S-Adenosyl-L-homocysteine => L-Homocysteine. Reaction R00192. No gene is listed for this step.
4) L-Serine + L-Homocysteine => L-Cystathionine. Reaction R01290. No gene is listed for this step.

## Further reactions
* S-Adenosyl-L-methionine => S-Adenosylmethioninamine. S-Adenosyl-L-methionine + H+ <=> S-Adenosylmethioninamine + CO2 (R00178, EC 4.1.1.50). Catalysed by S-adenosylmethionine decarboxylase: speH (MMJJ_12530).
* S-Adenosylmethioninamine => 5'-Methylthioadenosine. S-Adenosylmethioninamine + Putrescine <=> 5'-Methylthioadenosine + Spermidine (R01920, EC 2.5.1.16). Catalysed by spermidine synthase: speE (MMJJ_12520).
* S-Methyl-5-thio-D-ribose 1-phosphate <=> S-Methyl-5-thio-D-ribulose 1-phosphate (R04420, EC 5.3.1.23). Catalysed by methylthioribose-1-phosphate isomerase: mtnA (MMJJ_12190).
* 5'-Methylthioadenosine => 5'-S-Methyl-5'-thioinosine. 5'-Methylthioadenosine + H2O <=> 5'-S-Methyl-5'-thioinosine + Ammonia (R09660, EC 3.5.4.31). Catalysed by 5-methylthioadenosine/S-adenosylhomocysteine deaminase: mtaD_1 (MMJJ_06610), pstK (MMJJ_13470).
* 5'-S-Methyl-5'-thioinosine => S-Methyl-5-thio-D-ribose 1-phosphate. 5'-S-Methyl-5'-thioinosine + Orthophosphate <=> Hypoxanthine + S-Methyl-5-thio-D-ribose 1-phosphate (R09668, EC 2.4.2.44). Catalysed by 5'-methylthioinosine phosphorylase: MMJJ_09000.
* L-Aspartate 4-semialdehyde => L-Homocysteine. Hydrogen sulfide + L-Aspartate 4-semialdehyde + 2 Reduced ferredoxin + 2 H+ <=> L-Homocysteine + H2O + 2 Oxidized ferredoxin (R12505, EC 2.8.1.16). Catalysed by L-aspartate semialdehyde sulfurtransferase: guaB_5 (MMJJ_14800); L-aspartate semialdehyde sulfurtransferase ferredoxin: fer (MMJJ_14810).
* L-Homocysteine => S-Inosyl-L-homocysteine. S-Inosyl-L-homocysteine + H2O <=> Inosine + L-Homocysteine (R12588, EC 3.13.1.9). Catalysed by S-inosyl-L-homocysteine hydrolase: ahcY (MMJJ_00710).
* S-Inosyl-L-homocysteine => S-Adenosyl-L-homocysteine. S-Adenosyl-L-homocysteine + H2O <=> S-Inosyl-L-homocysteine + Ammonia (R00193, EC 3.5.4.28). Catalysed by 5-methylthioadenosine/S-adenosylhomocysteine deaminase: mtaD_1, pstK.
* 2-Oxobutanoate <=> (S)-2-Aminobutanoate. (S)-2-Aminobutanoate + 2-Oxoglutarate <=> 2-Oxobutanoate + L-Glutamate (R10991, EC 2.6.1.42). Catalysed by branched-chain amino acid aminotransferase: ilvE (MMJJ_09540).
* L-Cysteine <=> Pyruvate. L-Cysteine + H2O <=> Hydrogen sulfide + Pyruvate + Ammonia (R00782, EC 4.4.1.28). Catalysed by L-cysteine desulfidase: MMJJ_13710.
* 3-Sulfino-L-alanine => 3-Sulfinylpyruvate. 3-Sulfino-L-alanine + 2-Oxoglutarate <=> 3-Sulfinylpyruvate + L-Glutamate (R02619, EC 2.6.1.1). Catalysed by aspartate aminotransferase: MMJJ_17770.
* L-Cysteine <=> Mercaptopyruvate. L-Cysteine + 2-Oxoglutarate <=> Mercaptopyruvate + Glutamate (R00896, EC 2.6.1.1). Catalysed by aspartate aminotransferase: MMJJ_17770.
* L-Cysteate <=> 3-Sulfopyruvate. L-Cysteate + 2-Oxoglutarate <=> 3-Sulfopyruvate + L-Glutamate (R02433, EC 2.6.1.1). Catalysed by aspartate aminotransferase: MMJJ_17770.
* 3-Phosphonooxypyruvate <=> 3-Phospho-D-glycerate. 3-Phospho-D-glycerate + NAD+ <=> 3-Phosphonooxypyruvate + NADH + H+ (R01513, EC 1.1.1.95). Catalysed by D-3-phosphoglycerate dehydrogenase / 2-oxoglutarate reductase: serA (MMJJ_12480).
* (2R)-3-Sulfolactate <=> 3-Sulfopyruvate. (2R)-3-Sulfolactate + NAD+ <=> 3-Sulfopyruvate + NADH + H+ (R07136, EC 1.1.1.37). Catalysed by malate dehydrogenase: mdh (MMJJ_03350).
